AGORA2 Enterococcus faecalis ERV72: Purine synthesis
Organism: Enterococcus faecalis ERV72
11 reactions and 13 genes.

- N6-(1,2-Dicarboxyethyl)-AMP <-> AMP + Fumarate in the cytosol. adenylsuccinate lyase (EC 4.3.2.2), encoded by (HMPREF1339_RS13255 or WP_002359782.1) or (HMPREF1339_RS13255 or WP_002359782.1).
- (S)-2-[5-Amino-1-(5-phospho-D-ribosyl)imidazole-4-carboxamido]succinate <-> 5-Amino-1-(5-Phospho-D-ribosyl)imidazole-4-carboxamide + Fumarate in the cytosol. adenylosuccinate lyase (EC 4.3.2.2), encoded by (HMPREF1339_RS13255 or WP_002359782.1) or (WP_002359782.1 or HMPREF1339_RS13255).
- 10-Formyltetrahydrofolate + 5-Amino-1-(5-Phospho-D-ribosyl)imidazole-4-carboxamide <-> 5-Formamido-1-(5-phospho-D-ribosyl)imidazole-4-carboxamide + 5,6,7,8-Tetrahydrofolate in the cytosol. Phosphoribosylaminoimidazolecarboxamide Formyltransferase (EC 2.1.2.3), encoded by 1134796.3.1233_12.peg.
- Water + IMP <-> 5-Formamido-1-(5-phospho-D-ribosyl)imidazole-4-carboxamide in the cytosol. IMP Cyclohydrolase (EC 2.1.2.3, 3.5.4.10), encoded by 1134796.3.1233_12.peg.
- L-glutamine + Water + 5-Phospho-alpha-D-ribose 1-diphosphate -> L-glutamate + Diphosphate + 5-Phospho-beta-D-ribosylamine in the cytosol. Glutamine Phosphoribosyldiphosphate Amidotransferase (EC 2.4.2.14), encoded by 1134796.3.1230.peg.
- ATP + Glycine + 5-Phospho-beta-D-ribosylamine -> ADP + N1-(5-Phospho-D-ribosyl)glycinamide + proton + hydrogenphosphate in the cytosol. phosphoribosylglycinamide synthetase (EC 6.3.4.13), encoded by 1134796.3.1234.peg.
- 10-Formyltetrahydrofolate + N1-(5-Phospho-D-ribosyl)glycinamide -> N2-Formyl-N1-(5-phospho-D-ribosyl)glycinamide + proton + 5,6,7,8-Tetrahydrofolate in the cytosol. phosphoribosylglycinamide formyltransferase, irreversible (EC 2.1.2.2), encoded by 1134796.3.1232_3.peg.
- ATP + N2-Formyl-N1-(5-phospho-D-ribosyl)glycinamide + L-glutamine + Water -> ADP + 2-(Formamido)-N1-(5-phospho-D-ribosyl)acetamidine + L-glutamate + proton + hydrogenphosphate in the cytosol. Phosphoribosylformylglycinamidine Synthase (EC 6.3.5.3), encoded by 1134796.3.1227_7.peg or 1134796.3.1228_6.peg or 1134796.3.1229_5.peg.
- ATP + 2-(Formamido)-N1-(5-phospho-D-ribosyl)acetamidine -> ADP + 5-amino-1-(5-phospho-D-ribosyl)imidazole + 2 proton + hydrogenphosphate in the cytosol. phosphoribosylaminoimidazole synthase (EC 6.3.3.1), encoded by 1134796.3.1231_8.peg.
- 5-amino-1-(5-phospho-D-ribosyl)imidazole + ATP + Bicarbonate -> 5-amino-1-(5-phospho-D-ribosyl)imidazole-4-carboxylate + ADP + proton + hydrogenphosphate in the cytosol. Phosphoribosylaminoimidazole carboxylase (EC 4.1.1.21), encoded by 1134796.3.1225_15.peg or 1134796.3.1830_15.peg.
- 5-amino-1-(5-phospho-D-ribosyl)imidazole-4-carboxylate + L-aspartate + ATP -> (S)-2-[5-Amino-1-(5-phospho-D-ribosyl)imidazole-4-carboxamido]succinate + ADP + proton + hydrogenphosphate in the cytosol. phosphoribosylaminoimidazolesuccinocarboxamide synthase (EC 6.3.2.6), encoded by 1134796.3.1226_10.peg.